MJR8396C (wtscott31/megasphaera-mjr8396c-gem): flavin biosynthesis I (bacteria and plants)
Organism: an organism or community that the file does not name
10 reactions and 5 genes.

- 3 H2O + GTP → PPi + 3 H+ + Formate + 2,5-Diamino-6-(5'-phosphoribosylamino)-4-pyrimidineone in the cytosol. GTP 7,8-8,9-dihydrolase (diphosphate-forming) (EC 3.5.4.25), encoded by KQ958151_1_35. KEGG R00425; MetaNetX MNXR100455.
- H2O + H+ + 2,5-Diamino-6-(5'-phosphoribosylamino)-4-pyrimidineone → NH3 + 5-Amino-6--5-phosphoribosylaminouracil in the cytosol. 2,5-Diamino-6-hydroxy-4-(5-phosphoribosylamino)-pyrimidine 2-aminohydrolase (EC 3.5.4.26), encoded by KQ958206_1_149. KEGG R03459; MetaNetX MNXR97435.
- NADP + 5-Amino-6--5-phosphoribitylaminouracil ⇌ H+ + NADPH + 5-Amino-6--5-phosphoribosylaminouracil in the cytosol. 5-amino-6-(5-phosphoribitylamino)uracil:NADP+ 1'-oxidoreductase (EC 1.1.1.193), encoded by KQ958206_1_149. KEGG R03458; MetaNetX MNXR95898.
- D-Ribulose5-phosphate → H+ + Formate + 3-4-dihydroxy-2-butanone4-phosphate in the cytosol. D-ribulose 5-phosphate formate-lyase (L-3,4-dihydroxybutan-2-one 4-phosphate-forming) (EC 4.1.99.12), encoded by KQ958151_1_35. KEGG R07281; MetaNetX MNXR97178.
- 4--1-D-Ribitylamino-5-aminouracil + 3-4-dihydroxy-2-butanone4-phosphate ⇌ 2 H2O + Phosphate + H+ + 6-7-Dimethyl-8--1-D-ribityllumazine in the cytosol. 5-amino-6-(D-ribitylamino)uracil butanedionetransferase (EC 2.5.1.78), encoded by KQ958206_1_151. KEGG R04457; MetaNetX MNXR97501.
- H+ + 2 6-7-Dimethyl-8--1-D-ribityllumazine → Riboflavin + 4--1-D-Ribitylamino-5-aminouracil in the cytosol. 6,7-Dimethyl-8-(1-D-ribityl)lumazine:6,7-dimethyl-8-(1-D-ribityl)lumazine 2,3-butanediyltransferase (EC 2.5.1.9), encoded by KQ958206_1_150. KEGG R00066; MetaNetX MNXR103430.
- Riboflavin + ATP → H+ + ADP + FMN in the cytosol. ATP:riboflavin 5'-phosphotransferase (EC 2.7.1.26), encoded by KQ958203_1_33. KEGG R00549; MetaNetX MNXR103429.
- ATP + FMN ⇌ PPi + FAD in the cytosol. ATP:FMN adenylyltransferase (EC 2.7.7.2), encoded by KQ958203_1_33. KEGG R00161; MetaNetX MNXR95501.
- H2O + H+ + 2,5-diamino-6-ribitylamino-4(3H)-pyrimidinone 5'-phosphate → NH3 + 5-Amino-6--5-phosphoribitylaminouracil in the cytosol. 2,5-diamino-6-ribitylamino-4(3H)-pyrimidinone 5'-phosphate deaminase (EC 3.5.4.26), encoded by KQ958206_1_149. KEGG R09377; MetaNetX MNXR112805.
- H2O + 5-Amino-6--5-phosphoribitylaminouracil → Phosphate + 4--1-D-Ribitylamino-5-aminouracil in the cytosol. pyrimidine phosphatase (EC 3.1.3.104), no gene assigned. KEGG R07280; MetaNetX MNXR96145.